Pathway: Fatty acid metabolism - Burkholderia thailandensis E264
KEGG pathway bte01212
Organism: Burkholderia thailandensis E264 (Prokaryotes > Bacteria > Betaproteobacteria > Burkholderia)
The steps and any description are KEGG's general ones. This genome's genes are matched to them by orthology.
Class: Pathway map

## Fatty acid biosynthesis, elongation (module M00083, complete in this genome)
Step 1: Acetyl-[acyl-carrier protein] + Malonyl-[acyl-carrier protein] => Acetoacetyl-[acp]. Acetyl-[acyl-carrier protein] + Malonyl-[acyl-carrier protein] <=> Acetoacetyl-[acp] + CO2 + Acyl-carrier protein (R04355, EC 2.3.1.179). Catalysed by 3-oxoacyl-[acyl-carrier-protein] synthase II: BTH_I1721.
Step 2: Acetoacetyl-[acp] => (3R)-3-Hydroxybutanoyl-[acyl-carrier protein]. (3R)-3-Hydroxybutanoyl-[acyl-carrier protein] + NADP+ <=> Acetoacetyl-[acp] + NADPH + H+ (R04533, EC 1.1.1.100). Catalysed by 3-oxoacyl-[acyl-carrier protein] reductase: BTH_I0876, BTH_I1017, fabG (BTH_I1719), BTH_II0319, BTH_II1155, BTH_II1539.
Step 3: (3R)-3-Hydroxybutanoyl-[acyl-carrier protein] => But-2-enoyl-[acyl-carrier protein]. (3R)-3-Hydroxybutanoyl-[acyl-carrier protein] <=> But-2-enoyl-[acyl-carrier protein] + H2O (R04428, EC 4.2.1.59). Catalysed by 3-hydroxyacyl-[acyl-carrier-protein] dehydratase: fabZ (BTH_I2038).
Step 4: But-2-enoyl-[acyl-carrier protein] => Butyryl-[acp]. Butyryl-[acp] + NAD+ <=> But-2-enoyl-[acyl-carrier protein] + NADH + H+ (R04429, EC 1.3.1.9). Catalysed by enoyl-[acyl-carrier protein] reductase I: BTH_I1977, BTH_II1698; enoyl-[acyl-carrier protein] reductase / trans-2-enoyl-CoA reductase (NAD+): BTH_I2672. Alternatively: Butyryl-[acp] + NADP+ <=> But-2-enoyl-[acyl-carrier protein] + NADPH + H+ (R04430, EC 1.3.1.10). Catalysed by enoyl-[acyl-carrier protein] reductase I: BTH_I1977, BTH_II1698.
Step 5: Butyryl-[acp] + Malonyl-[acyl-carrier protein] => 3-Oxohexanoyl-[acp]. Butyryl-[acp] + Malonyl-[acyl-carrier protein] <=> 3-Oxohexanoyl-[acp] + CO2 + Acyl-carrier protein (R04952, EC 2.3.1.179). Catalysed by 3-oxoacyl-[acyl-carrier-protein] synthase II: BTH_I1721.
Step 6: 3-Oxohexanoyl-[acp] => (3R)-3-Hydroxyhexanoyl-[acyl-carrier protein]. (3R)-3-Hydroxyhexanoyl-[acyl-carrier protein] + NADP+ <=> 3-Oxohexanoyl-[acp] + NADPH + H+ (R04953, EC 1.1.1.100). Catalysed by 3-oxoacyl-[acyl-carrier protein] reductase: BTH_I0876, BTH_I1017, fabG, BTH_II0319, BTH_II1155, BTH_II1539.
Step 7: (3R)-3-Hydroxyhexanoyl-[acyl-carrier protein] => trans-Hex-2-enoyl-[acp]. (3R)-3-Hydroxyhexanoyl-[acyl-carrier protein] <=> trans-Hex-2-enoyl-[acp] + H2O (R04954, EC 4.2.1.59). Catalysed by 3-hydroxyacyl-[acyl-carrier-protein] dehydratase: fabZ.
Step 8: trans-Hex-2-enoyl-[acp] => Hexanoyl-[acp]. Hexanoyl-[acp] + NAD+ <=> trans-Hex-2-enoyl-[acp] + NADH + H+ (R04955, EC 1.3.1.9). Catalysed by enoyl-[acyl-carrier protein] reductase I: BTH_I1977, BTH_II1698; enoyl-[acyl-carrier protein] reductase / trans-2-enoyl-CoA reductase (NAD+): BTH_I2672. Alternatively: Hexanoyl-[acp] + NADP+ <=> trans-Hex-2-enoyl-[acp] + NADPH + H+ (R04956, EC 1.3.1.10). Catalysed by enoyl-[acyl-carrier protein] reductase I: BTH_I1977, BTH_II1698.
Step 9: Hexanoyl-[acp] + Malonyl-[acyl-carrier protein] => 3-Oxooctanoyl-[acp]. Hexanoyl-[acp] + Malonyl-[acyl-carrier protein] <=> 3-Oxooctanoyl-[acp] + CO2 + Acyl-carrier protein (R04957, EC 2.3.1.179). Catalysed by 3-oxoacyl-[acyl-carrier-protein] synthase II: BTH_I1721.
Step 10: 3-Oxooctanoyl-[acp] => (3R)-3-Hydroxyoctanoyl-[acyl-carrier protein]. (3R)-3-Hydroxyoctanoyl-[acyl-carrier protein] + NADP+ <=> 3-Oxooctanoyl-[acp] + NADPH + H+ (R04536, EC 1.1.1.100). Catalysed by 3-oxoacyl-[acyl-carrier protein] reductase: BTH_I0876, BTH_I1017, fabG, BTH_II0319, BTH_II1155, BTH_II1539.
Step 11: (3R)-3-Hydroxyoctanoyl-[acyl-carrier protein] => trans-Oct-2-enoyl-[acp]. (3R)-3-Hydroxyoctanoyl-[acyl-carrier protein] <=> trans-Oct-2-enoyl-[acp] + H2O (R04537, EC 4.2.1.59). Catalysed by 3-hydroxyacyl-[acyl-carrier-protein] dehydratase: fabZ.
Step 12: trans-Oct-2-enoyl-[acp] => Octanoyl-[acp]. Octanoyl-[acp] + NAD+ <=> trans-Oct-2-enoyl-[acp] + NADH + H+ (R04958, EC 1.3.1.9). Catalysed by enoyl-[acyl-carrier protein] reductase I: BTH_I1977, BTH_II1698; enoyl-[acyl-carrier protein] reductase / trans-2-enoyl-CoA reductase (NAD+): BTH_I2672. Alternatively: Octanoyl-[acp] + NADP+ <=> trans-Oct-2-enoyl-[acp] + NADPH + H+ (R04959, EC 1.3.1.10). Catalysed by enoyl-[acyl-carrier protein] reductase I: BTH_I1977, BTH_II1698.
Step 13: Octanoyl-[acp] + Malonyl-[acyl-carrier protein] => 3-Oxodecanoyl-[acp]. Octanoyl-[acp] + Malonyl-[acyl-carrier protein] <=> 3-Oxodecanoyl-[acp] + CO2 + Acyl-carrier protein (R04960, EC 2.3.1.179). Catalysed by 3-oxoacyl-[acyl-carrier-protein] synthase II: BTH_I1721.
Step 14: 3-Oxodecanoyl-[acp] => (3R)-3-Hydroxydecanoyl-[acyl-carrier protein]. (3R)-3-Hydroxydecanoyl-[acyl-carrier protein] + NADP+ <=> 3-Oxodecanoyl-[acp] + NADPH (R04534, EC 1.1.1.100). Catalysed by 3-oxoacyl-[acyl-carrier protein] reductase: BTH_I0876, BTH_I1017, fabG, BTH_II0319, BTH_II1155, BTH_II1539.
Step 15: (3R)-3-Hydroxydecanoyl-[acyl-carrier protein] => trans-Dec-2-enoyl-[acp]. (3R)-3-Hydroxydecanoyl-[acyl-carrier protein] <=> trans-Dec-2-enoyl-[acp] + H2O (R04535, EC 4.2.1.59). Catalysed by 3-hydroxyacyl-[acyl-carrier-protein] dehydratase: fabZ.
Step 16: trans-Dec-2-enoyl-[acp] => Decanoyl-[acp]. Decanoyl-[acp] + NAD+ <=> trans-Dec-2-enoyl-[acp] + NADH + H+ (R04961, EC 1.3.1.9). Catalysed by enoyl-[acyl-carrier protein] reductase I: BTH_I1977, BTH_II1698; enoyl-[acyl-carrier protein] reductase / trans-2-enoyl-CoA reductase (NAD+): BTH_I2672. Alternatively: Decanoyl-[acp] + NADP+ <=> trans-Dec-2-enoyl-[acp] + NADPH + H+ (R04962, EC 1.3.1.10). Catalysed by enoyl-[acyl-carrier protein] reductase I: BTH_I1977, BTH_II1698.
Step 17: Decanoyl-[acp] + Malonyl-[acyl-carrier protein] => 3-Oxododecanoyl-[acp]. Decanoyl-[acp] + Malonyl-[acyl-carrier protein] <=> 3-Oxododecanoyl-[acp] + CO2 + Acyl-carrier protein (R04963, EC 2.3.1.179). Catalysed by 3-oxoacyl-[acyl-carrier-protein] synthase II: BTH_I1721.
Step 18: 3-Oxododecanoyl-[acp] => (3R)-3-Hydroxydodecanoyl-[acyl-carrier protein]. (3R)-3-Hydroxydodecanoyl-[acyl-carrier protein] + NADP+ <=> 3-Oxododecanoyl-[acp] + NADPH + H+ (R04964, EC 1.1.1.100). Catalysed by 3-oxoacyl-[acyl-carrier protein] reductase: BTH_I0876, BTH_I1017, fabG, BTH_II0319, BTH_II1155, BTH_II1539.
Step 19: (3R)-3-Hydroxydodecanoyl-[acyl-carrier protein] => trans-Dodec-2-enoyl-[acp]. (3R)-3-Hydroxydodecanoyl-[acyl-carrier protein] <=> trans-Dodec-2-enoyl-[acp] + H2O (R04965, EC 4.2.1.59). Catalysed by 3-hydroxyacyl-[acyl-carrier-protein] dehydratase: fabZ.
Step 20: trans-Dodec-2-enoyl-[acp] => Dodecanoyl-[acyl-carrier protein]. Dodecanoyl-[acyl-carrier protein] + NAD+ <=> trans-Dodec-2-enoyl-[acp] + NADH + H+ (R04724, EC 1.3.1.9). Catalysed by enoyl-[acyl-carrier protein] reductase I: BTH_I1977, BTH_II1698; enoyl-[acyl-carrier protein] reductase / trans-2-enoyl-CoA reductase (NAD+): BTH_I2672. Alternatively: Dodecanoyl-[acyl-carrier protein] + NADP+ <=> trans-Dodec-2-enoyl-[acp] + NADPH + H+ (R04725, EC 1.3.1.10). Catalysed by enoyl-[acyl-carrier protein] reductase I: BTH_I1977, BTH_II1698.
Step 21: Dodecanoyl-[acyl-carrier protein] + Malonyl-[acyl-carrier protein] => 3-Oxotetradecanoyl-[acp]. Dodecanoyl-[acyl-carrier protein] + Malonyl-[acyl-carrier protein] <=> 3-Oxotetradecanoyl-[acp] + CO2 + Acyl-carrier protein (R04726, EC 2.3.1.179). Catalysed by 3-oxoacyl-[acyl-carrier-protein] synthase II: BTH_I1721.
Step 22: 3-Oxotetradecanoyl-[acp] => (3R)-3-Hydroxytetradecanoyl-[acyl-carrier protein]. (3R)-3-Hydroxytetradecanoyl-[acyl-carrier protein] + NADP+ <=> 3-Oxotetradecanoyl-[acp] + NADPH + H+ (R04566, EC 1.1.1.100). Catalysed by 3-oxoacyl-[acyl-carrier protein] reductase: BTH_I0876, BTH_I1017, fabG, BTH_II0319, BTH_II1155, BTH_II1539.
Step 23: (3R)-3-Hydroxytetradecanoyl-[acyl-carrier protein] => trans-Tetradec-2-enoyl-[acp]. (3R)-3-Hydroxytetradecanoyl-[acyl-carrier protein] <=> trans-Tetradec-2-enoyl-[acp] + H2O (R04568, EC 4.2.1.59). Catalysed by 3-hydroxyacyl-[acyl-carrier-protein] dehydratase: fabZ.
Step 24: trans-Tetradec-2-enoyl-[acp] => Tetradecanoyl-[acp]. Tetradecanoyl-[acp] + NAD+ <=> trans-Tetradec-2-enoyl-[acp] + NADH + H+ (R04966, EC 1.3.1.9). Catalysed by enoyl-[acyl-carrier protein] reductase I: BTH_I1977, BTH_II1698; enoyl-[acyl-carrier protein] reductase / trans-2-enoyl-CoA reductase (NAD+): BTH_I2672. Alternatively: Tetradecanoyl-[acp] + NADP+ <=> trans-Tetradec-2-enoyl-[acp] + NADPH + H+ (R04967, EC 1.3.1.10). Catalysed by enoyl-[acyl-carrier protein] reductase I: BTH_I1977, BTH_II1698.
Step 25: Tetradecanoyl-[acp] + Malonyl-[acyl-carrier protein] => 3-Oxohexadecanoyl-[acp]. Tetradecanoyl-[acp] + Malonyl-[acyl-carrier protein] <=> 3-Oxohexadecanoyl-[acp] + CO2 + Acyl-carrier protein (R04968, EC 2.3.1.179). Catalysed by 3-oxoacyl-[acyl-carrier-protein] synthase II: BTH_I1721.
Step 26: 3-Oxohexadecanoyl-[acp] => (3R)-3-Hydroxypalmitoyl-[acyl-carrier protein]. (3R)-3-Hydroxypalmitoyl-[acyl-carrier protein] + NADP+ <=> 3-Oxohexadecanoyl-[acp] + NADPH + H+ (R04543, EC 1.1.1.100). Catalysed by 3-oxoacyl-[acyl-carrier protein] reductase: BTH_I0876, BTH_I1017, fabG, BTH_II0319, BTH_II1155, BTH_II1539.
Step 27: (3R)-3-Hydroxypalmitoyl-[acyl-carrier protein] => trans-Hexadec-2-enoyl-[acp]. (3R)-3-Hydroxypalmitoyl-[acyl-carrier protein] <=> trans-Hexadec-2-enoyl-[acp] + H2O (R04544, EC 4.2.1.59). Catalysed by 3-hydroxyacyl-[acyl-carrier-protein] dehydratase: fabZ.
Step 28: trans-Hexadec-2-enoyl-[acp] => Hexadecanoyl-[acp]. Hexadecanoyl-[acp] + NAD+ <=> trans-Hexadec-2-enoyl-[acp] + NADH + H+ (R04969, EC 1.3.1.9). Catalysed by enoyl-[acyl-carrier protein] reductase I: BTH_I1977, BTH_II1698; enoyl-[acyl-carrier protein] reductase / trans-2-enoyl-CoA reductase (NAD+): BTH_I2672. Alternatively: Hexadecanoyl-[acp] + NADP+ <=> trans-Hexadec-2-enoyl-[acp] + NADPH + H+ (R04970, EC 1.3.1.10). Catalysed by enoyl-[acyl-carrier protein] reductase I: BTH_I1977, BTH_II1698.

## beta-Oxidation (module M00087, complete in this genome)
Step 1: Palmitoyl-CoA => trans-Hexadec-2-enoyl-CoA. Palmitoyl-CoA + FAD <=> trans-Hexadec-2-enoyl-CoA + FADH2 (R01279, EC 1.3.8.7, 1.3.8.8). Catalysed by acyl-CoA dehydrogenase: BTH_I0531, BTH_I1083, BTH_I2362, BTH_II0292, BTH_II0305, BTH_II0520; long-chain-acyl-CoA dehydrogenase: BTH_I0060.
Step 2: trans-Hexadec-2-enoyl-CoA <=> (S)-3-Hydroxyhexadecanoyl-CoA. (S)-3-Hydroxyhexadecanoyl-CoA <=> trans-Hexadec-2-enoyl-CoA + H2O (R04738, EC 4.2.1.17). Catalysed by enoyl-CoA hydratase: BTH_I2899; 3-hydroxyacyl-CoA dehydrogenase / enoyl-CoA hydratase / 3-hydroxybutyryl-CoA epimerase: BTH_I0062.
Step 3: (S)-3-Hydroxyhexadecanoyl-CoA <=> 3-Oxopalmitoyl-CoA. (S)-3-Hydroxyhexadecanoyl-CoA + NAD+ <=> 3-Oxopalmitoyl-CoA + NADH + H+ (R04737, EC 1.1.1.35). Catalysed by 3-hydroxyacyl-CoA dehydrogenase / enoyl-CoA hydratase / 3-hydroxybutyryl-CoA epimerase: BTH_I0062; 3-hydroxyacyl-CoA dehydrogenase: BTH_I0393, BTH_I0565, BTH_I2142.
Step 4: 3-Oxopalmitoyl-CoA <=> Tetradecanoyl-CoA + Acetyl-CoA. Tetradecanoyl-CoA + Acetyl-CoA <=> CoA + 3-Oxopalmitoyl-CoA (R03991, EC 2.3.1.16). Catalysed by acetyl-CoA acyltransferase: BTH_I2144, BTH_I0566.
Step 5: Tetradecanoyl-CoA => trans-Tetradec-2-enoyl-CoA. Tetradecanoyl-CoA + FAD <=> trans-Tetradec-2-enoyl-CoA + FADH2 (R03990, EC 1.3.8.7, 1.3.8.8). Catalysed by acyl-CoA dehydrogenase: BTH_I0531, BTH_I1083, BTH_I2362, BTH_II0292, BTH_II0305, BTH_II0520; long-chain-acyl-CoA dehydrogenase: BTH_I0060.
Step 6: trans-Tetradec-2-enoyl-CoA <=> (S)-3-Hydroxytetradecanoyl-CoA. (S)-3-Hydroxytetradecanoyl-CoA <=> trans-Tetradec-2-enoyl-CoA + H2O (R04740, EC 4.2.1.17). Catalysed by enoyl-CoA hydratase: BTH_I2899; 3-hydroxyacyl-CoA dehydrogenase / enoyl-CoA hydratase / 3-hydroxybutyryl-CoA epimerase: BTH_I0062.
Step 7: (S)-3-Hydroxytetradecanoyl-CoA <=> 3-Oxotetradecanoyl-CoA. (S)-3-Hydroxytetradecanoyl-CoA + NAD+ <=> 3-Oxotetradecanoyl-CoA + NADH (R04739, EC 1.1.1.35). Catalysed by 3-hydroxyacyl-CoA dehydrogenase / enoyl-CoA hydratase / 3-hydroxybutyryl-CoA epimerase: BTH_I0062; 3-hydroxyacyl-CoA dehydrogenase: BTH_I0393, BTH_I0565, BTH_I2142.
Step 8: 3-Oxotetradecanoyl-CoA <=> Lauroyl-CoA + Acetyl-CoA. Lauroyl-CoA + Acetyl-CoA <=> CoA + 3-Oxotetradecanoyl-CoA (R03858, EC 2.3.1.16). Catalysed by acetyl-CoA acyltransferase: BTH_I2144, BTH_I0566.
Step 9: Lauroyl-CoA => 2-trans-Dodecenoyl-CoA. Lauroyl-CoA + FAD <=> 2-trans-Dodecenoyl-CoA + FADH2 (R03857, EC 1.3.8.7, 1.3.8.8). Catalysed by acyl-CoA dehydrogenase: BTH_I0531, BTH_I1083, BTH_I2362, BTH_II0292, BTH_II0305, BTH_II0520; long-chain-acyl-CoA dehydrogenase: BTH_I0060.
Step 10: 2-trans-Dodecenoyl-CoA <=> (S)-3-Hydroxydodecanoyl-CoA. (S)-3-Hydroxydodecanoyl-CoA <=> 2-trans-Dodecenoyl-CoA + H2O (R04170, EC 4.2.1.17). Catalysed by enoyl-CoA hydratase: BTH_I2899; 3-hydroxyacyl-CoA dehydrogenase / enoyl-CoA hydratase / 3-hydroxybutyryl-CoA epimerase: BTH_I0062.
Step 11: (S)-3-Hydroxydodecanoyl-CoA <=> 3-Oxododecanoyl-CoA. (S)-3-Hydroxydodecanoyl-CoA + NAD+ <=> 3-Oxododecanoyl-CoA + NADH + H+ (R04741, EC 1.1.1.35). Catalysed by 3-hydroxyacyl-CoA dehydrogenase / enoyl-CoA hydratase / 3-hydroxybutyryl-CoA epimerase: BTH_I0062; 3-hydroxyacyl-CoA dehydrogenase: BTH_I0393, BTH_I0565, BTH_I2142.
Step 12: 3-Oxododecanoyl-CoA <=> Decanoyl-CoA + Acetyl-CoA. Decanoyl-CoA + Acetyl-CoA <=> CoA + 3-Oxododecanoyl-CoA (R04742, EC 2.3.1.16). Catalysed by acetyl-CoA acyltransferase: BTH_I2144, BTH_I0566.
Step 13: Decanoyl-CoA => trans-Dec-2-enoyl-CoA. Decanoyl-CoA + FAD <=> trans-Dec-2-enoyl-CoA + FADH2 (R04754, EC 1.3.8.7, 1.3.8.8). Catalysed by acyl-CoA dehydrogenase: BTH_I0531, BTH_I1083, BTH_I2362, BTH_II0292, BTH_II0305, BTH_II0520; long-chain-acyl-CoA dehydrogenase: BTH_I0060.
Step 14: trans-Dec-2-enoyl-CoA <=> (S)-Hydroxydecanoyl-CoA. (S)-Hydroxydecanoyl-CoA <=> trans-Dec-2-enoyl-CoA + H2O (R04744, EC 4.2.1.17). Catalysed by enoyl-CoA hydratase: BTH_I2899; 3-hydroxyacyl-CoA dehydrogenase / enoyl-CoA hydratase / 3-hydroxybutyryl-CoA epimerase: BTH_I0062.
Step 15: (S)-Hydroxydecanoyl-CoA <=> 3-Oxodecanoyl-CoA. (S)-Hydroxydecanoyl-CoA + NAD+ <=> 3-Oxodecanoyl-CoA + NADH + H+ (R04743, EC 1.1.1.35). Catalysed by 3-hydroxyacyl-CoA dehydrogenase: BTH_I0393, BTH_I0565, BTH_I2142.
Step 16: 3-Oxodecanoyl-CoA <=> Octanoyl-CoA + Acetyl-CoA. Octanoyl-CoA + Acetyl-CoA <=> CoA + 3-Oxodecanoyl-CoA (R03778, EC 2.3.1.16). Catalysed by acetyl-CoA acyltransferase: BTH_I2144, BTH_I0566.
Step 17: Octanoyl-CoA => trans-Oct-2-enoyl-CoA. Octanoyl-CoA + FAD <=> trans-Oct-2-enoyl-CoA + FADH2 (R03777, EC 1.3.8.7, 1.3.8.8). Catalysed by acyl-CoA dehydrogenase: BTH_I0531, BTH_I1083, BTH_I2362, BTH_II0292, BTH_II0305, BTH_II0520; long-chain-acyl-CoA dehydrogenase: BTH_I0060.
Step 18: trans-Oct-2-enoyl-CoA <=> (S)-3-Hydroxyoctanoyl-CoA. (S)-3-Hydroxyoctanoyl-CoA <=> trans-Oct-2-enoyl-CoA + H2O (R04746, EC 4.2.1.17). Catalysed by enoyl-CoA hydratase: BTH_I2899; 3-hydroxyacyl-CoA dehydrogenase / enoyl-CoA hydratase / 3-hydroxybutyryl-CoA epimerase: BTH_I0062.
Step 19: (S)-3-Hydroxyoctanoyl-CoA <=> 3-Oxooctanoyl-CoA. (S)-3-Hydroxyoctanoyl-CoA + NAD+ <=> 3-Oxooctanoyl-CoA + NADH + H+ (R04745, EC 1.1.1.35). Catalysed by 3-hydroxyacyl-CoA dehydrogenase / enoyl-CoA hydratase / 3-hydroxybutyryl-CoA epimerase: BTH_I0062; 3-hydroxyacyl-CoA dehydrogenase: BTH_I0393, BTH_I0565, BTH_I2142.
Step 20: 3-Oxooctanoyl-CoA <=> Hexanoyl-CoA + Acetyl-CoA. Hexanoyl-CoA + Acetyl-CoA <=> CoA + 3-Oxooctanoyl-CoA (R04747, EC 2.3.1.16). Catalysed by acetyl-CoA acyltransferase: BTH_I2144, BTH_I0566.
Step 21: Hexanoyl-CoA => trans-Hex-2-enoyl-CoA. Hexanoyl-CoA + FAD <=> trans-Hex-2-enoyl-CoA + FADH2 (R04751, EC 1.3.8.7, 1.3.8.8). Catalysed by acyl-CoA dehydrogenase: BTH_I0531, BTH_I1083, BTH_I2362, BTH_II0292, BTH_II0305, BTH_II0520; long-chain-acyl-CoA dehydrogenase: BTH_I0060.
Step 22: trans-Hex-2-enoyl-CoA <=> (S)-Hydroxyhexanoyl-CoA. (S)-Hydroxyhexanoyl-CoA <=> trans-Hex-2-enoyl-CoA + H2O (R04749, EC 4.2.1.17). Catalysed by enoyl-CoA hydratase: BTH_I2899; 3-hydroxyacyl-CoA dehydrogenase / enoyl-CoA hydratase / 3-hydroxybutyryl-CoA epimerase: BTH_I0062.
Step 23: (S)-Hydroxyhexanoyl-CoA <=> 3-Oxohexanoyl-CoA. (S)-Hydroxyhexanoyl-CoA + NAD+ <=> 3-Oxohexanoyl-CoA + NADH + H+ (R04748, EC 1.1.1.35). Catalysed by 3-hydroxyacyl-CoA dehydrogenase / enoyl-CoA hydratase / 3-hydroxybutyryl-CoA epimerase: BTH_I0062; 3-hydroxyacyl-CoA dehydrogenase: BTH_I0393, BTH_I0565, BTH_I2142.
Step 24: 3-Oxohexanoyl-CoA <=> Butanoyl-CoA + Acetyl-CoA. Acetyl-CoA + Butanoyl-CoA <=> CoA + 3-Oxohexanoyl-CoA (R01177, EC 2.3.1.16, 2.3.1.9). Catalysed by acetyl-CoA C-acetyltransferase: BTH_I0061, BTH_I0344, BTH_I2144, BTH_I2256, BTH_I2261; acetyl-CoA acyltransferase: BTH_I2144, BTH_I0566.
Step 25: Butanoyl-CoA <=> Crotonoyl-CoA. Butanoyl-CoA + FAD <=> FADH2 + Crotonoyl-CoA (R01175, EC 1.3.8.7). Catalysed by acyl-CoA dehydrogenase: BTH_I0531, BTH_I1083, BTH_I2362, BTH_II0292, BTH_II0305, BTH_II0520.
Step 26: Crotonoyl-CoA <=> (S)-3-Hydroxybutanoyl-CoA. (S)-3-Hydroxybutanoyl-CoA <=> Crotonoyl-CoA + H2O (R03026, EC 4.2.1.17). Catalysed by enoyl-CoA hydratase: BTH_I2899; 3-hydroxyacyl-CoA dehydrogenase / enoyl-CoA hydratase / 3-hydroxybutyryl-CoA epimerase: BTH_I0062.
Step 27: (S)-3-Hydroxybutanoyl-CoA <=> Acetoacetyl-CoA. (S)-3-Hydroxybutanoyl-CoA + NAD+ <=> Acetoacetyl-CoA + NADH + H+ (R01975, EC 1.1.1.35). Catalysed by 3-hydroxyacyl-CoA dehydrogenase / enoyl-CoA hydratase / 3-hydroxybutyryl-CoA epimerase: BTH_I0062; 3-hydroxyacyl-CoA dehydrogenase: BTH_I0393, BTH_I0565, BTH_I2142.
Step 28: Acetoacetyl-CoA <=> Acetyl-CoA. 2 Acetyl-CoA <=> CoA + Acetoacetyl-CoA (R00238, EC 2.3.1.16, 2.3.1.9). Catalysed by acetyl-CoA C-acetyltransferase: BTH_I0061, BTH_I0344, BTH_I2144, BTH_I2256, BTH_I2261; acetyl-CoA acyltransferase: BTH_I2144, BTH_I0566.

## Fatty acid biosynthesis, initiation (module M00082, complete in this genome)
Step 1: Acetyl-CoA => Malonyl-CoA. ATP + Acetyl-CoA + HCO3- <=> ADP + Orthophosphate + Malonyl-CoA (R00742, EC 6.4.1.2). Catalysed by acetyl-CoA carboxylase, biotin carboxylase subunit: accC (BTH_I1162); acetyl-CoA carboxylase carboxyl transferase subunit alpha: accA-1 (BTH_I1943), accA-2 (BTH_II1679); acetyl-CoA carboxylase carboxyl transferase subunit beta: accD (BTH_II0682); acetyl-CoA carboxylase biotin carboxyl carrier protein: accB (BTH_I1163).
Step 2: Malonyl-CoA => Malonyl-[acyl-carrier protein]. Malonyl-CoA + Acyl-carrier protein <=> CoA + Malonyl-[acyl-carrier protein] (R01626, EC 2.3.1.39). Catalysed by [acyl-carrier-protein] S-malonyltransferase: fabD-1 (BTH_I1718), BTH_I2797.
Step 3: From the substrate of step 1: Acetyl-CoA => Acetyl-[acyl-carrier protein]. Reaction R01624. No gene is listed for this step.
Step 4: Acetyl-[acyl-carrier protein] + Malonyl-[acyl-carrier protein] => Acetoacetyl-[acp]. Reaction R04355 (BTH_I1721), as in step 1 of module M00083.
Alternative to steps 3-4: Acetyl-CoA + Malonyl-[acyl-carrier protein] => Acetoacetyl-[acp]. Acetyl-CoA + Malonyl-[acyl-carrier protein] <=> Acetoacetyl-[acp] + CoA + CO2 (R10707, EC 2.3.1.180). Catalysed by 3-oxoacyl-[acyl-carrier-protein] synthase III: BTH_I1717, fabH (BTH_II1932).

## Further reactions
Hexadecanoic acid => Palmitoyl-CoA. ATP + Hexadecanoic acid + CoA <=> AMP + Palmitoyl-CoA + Diphosphate (R01280, EC 6.2.1.3). Catalysed by long-chain-fatty-acid---CoA ligase: BTH_I0727, BTH_I1106, BTH_I2529, BTH_II0284, BTH_II1797.
Hexadecanoyl-[acp] => 3-Oxostearoyl-[acp]. Hexadecanoyl-[acp] + Malonyl-[acyl-carrier protein] <=> 3-Oxostearoyl-[acp] + Acyl-carrier protein + CO2 (R07762, EC 2.3.1.179). Catalysed by 3-oxoacyl-[acyl-carrier-protein] synthase II: BTH_I1721.
3-Oxostearoyl-[acp] => (3R)-3-Hydroxyoctadecanoyl-[acyl-carrier protein]. 3-Oxostearoyl-[acp] + NADPH + H+ <=> (3R)-3-Hydroxyoctadecanoyl-[acyl-carrier protein] + NADP+ (R07763, EC 1.1.1.100). Catalysed by 3-oxoacyl-[acyl-carrier protein] reductase: BTH_I0876, BTH_I1017, fabG, BTH_II0319, BTH_II1155, BTH_II1539.
(3R)-3-Hydroxyoctadecanoyl-[acyl-carrier protein] => (2E)-Octadecenoyl-[acp]. (3R)-3-Hydroxyoctadecanoyl-[acyl-carrier protein] <=> (2E)-Octadecenoyl-[acp] + H2O (R07764, EC 2.3.1.-, 4.2.1.-). Catalysed by 3-hydroxyacyl-[acyl-carrier-protein] dehydratase: fabZ.
(2E)-Octadecenoyl-[acp] => Octadecanoyl-[acyl-carrier protein]. (2E)-Octadecenoyl-[acp] + NADH + H+ <=> Octadecanoyl-[acyl-carrier protein] + NAD+ (R07765, EC 1.3.1.9). Catalysed by enoyl-[acyl-carrier protein] reductase I: BTH_I1977, BTH_II1698.
Links Stearoyl-CoA and Oleoyl-CoA. Stearoyl-CoA + 2 Ferrocytochrome b5 + Oxygen + 2 H+ <=> Oleoyl-CoA + 2 Ferricytochrome b5 + 2 H2O (R02222, EC 1.14.19.1). Catalysed by stearoyl-CoA desaturase (Delta-9 desaturase): BTH_I0775, BTH_II0278, BTH_II0281.

## Modules complete in this genome
beta-Oxidation, acyl-CoA synthesis (M00086)
Fatty acid biosynthesis, initiation (M00082)
Fatty acid biosynthesis, elongation (M00083)
beta-Oxidation (M00087)
